Glutamate metabolism in Prevotella bryantii C21a
Subsystem of AGORA 1.03 Prevotella bryantii C21a, a genome-scale metabolic model of Prevotella bryantii C21a. It holds 5 reactions and 10 genes.

- D-Glutamate <=> L-glutamate(1-) in the cytosol. glutamate racemase (EC 5.1.1.3), encoded by g.208709.CDS.1326 or g.208709.CDS.1549.
- ATP + L-glutamate(1-) + Ammonium => ADP + L-glutamine + H+ + phosphate in the cytosol. Glutamine Synthetase (EC 6.3.1.2), encoded by g.208709.CDS.1417 or g.208709.CDS.1420.
- L-glutamine + H2O => L-glutamate(1-) + Ammonium in the cytosol. glutaminase (EC 1.4.1.13, 1.4.7.1, 3.5.1.2), encoded by g.208709.CDS.1487.
- L-glutamate(1-) + H2O + NADP+ <=> 2-Oxoglutarate + H+ + NADPH + Ammonium in the cytosol. glutamate dehydrogenase (NADP) (EC 1.4.1.13, 1.4.1.3, 1.4.1.4), encoded by g.208709.CDS.1344.
- 2 L-glutamate(1-) + NADP+ <=> 2-Oxoglutarate + L-glutamine + H+ + NADPH in the cytosol. L-Glutamate:NADP+ oxidoreductase (transaminating), encoded by g.208709.CDS.1342 and (g.208709.CDS.1875 or g.208709.CDS.1700 or g.208709.CDS.918).

Genes: g.208709.CDS.1417, g.208709.CDS.1420, g.208709.CDS.1344, g.208709.CDS.1487, g.208709.CDS.1342, g.208709.CDS.1875, g.208709.CDS.1700, g.208709.CDS.918, g.208709.CDS.1326, g.208709.CDS.1549